One subsystem of AGORA2 Mycobacterium avium subsp paratuberculosis JQ5, a genome-scale metabolic model of Mycobacterium avium subsp paratuberculosis JQ5, version 2.01: 11 reactions and 9 genes.
Reactions are grouped by the subsystem they have in other AGORA2 strains.

reaction | equation | compartment | EC | gene rule | PMID
3,4-Dihydroxy-2-butanone-4-phosphate synthase | D-ribulose 5-phosphate(2-) => 3,4-dihydroxy-2-butanone 4-phosphate + Formate + proton | cytoplasm | 4.1.99.12 | GYW_RS0102325 and GYW_RS0102325 | -
riboflavin synthase | 4-(1-D-Ribitylamino)-5-aminouracil + 3,4-dihydroxy-2-butanone 4-phosphate => 6,7-Dimethyl-8-(1-D-ribityl)lumazine + 2 Water + hydrogenphosphate | cytoplasm | 2.5.1.9 | GYW_RS0102320 or WP_003872538.1 | -
riboflavin synthase | 2 6,7-Dimethyl-8-(1-D-ribityl)lumazine => 4-(1-D-Ribitylamino)-5-aminouracil + Riboflavin | cytoplasm | 2.5.1.9 | GYW_RS0102330 | -
Riboflavin Kinase | ATP + Riboflavin => ADP + FMN + proton | cytoplasm | 2.7.1.26 | GYW_RS0115645 and GYW_RS0115645 | -
FMN Adenylyltransferase | ATP + FMN + proton => Flavin adenine dinucleotide oxidized + Diphosphate | cytoplasm | 2.7.7.2 | GYW_RS0115645 and GYW_RS0115645 | -
Ferroxidase | 4 Fe2+ + 4 proton + O2 => 4 Fe3+ + 2 Water | cytoplasm | 1.16.3.1 | GYW_RS0110885 | -
GTP cyclohydrolase II | GTP + 3 Water => 2,5-Diamino-6-hydroxy-4-(5-phosphoribosylamino)-pyrimidine + Formate + 2 proton + Diphosphate | cytoplasm | 3.5.4.25 | GYW_RS0102325 | -
diaminohydroxyphosphoribosylaminopyrimidine deaminase | 2,5-Diamino-6-hydroxy-4-(5-phosphoribosylamino)-pyrimidine + Water + proton => 5-Amino-6-(5-phosphoribosylamino)uracil + Ammonium | cytoplasm | 3.5.4.26 | GYW_RS0119085 | -
5-amino-6-(5-phosphoribosylamino)uracil reductase | 5-Amino-6-(5-phosphoribosylamino)uracil + proton + Nicotinamide adenine dinucleotide phosphate - reduced => 5-Amino-6-(5-phosphoribitylamino)uracil + Nicotinamide adenine dinucleotide phosphate | cytoplasm | 1.1.1.193 | - | -
pyrimidine phosphatase | 5-Amino-6-(5-phosphoribitylamino)uracil + Water => 4-(1-D-Ribitylamino)-5-aminouracil + hydrogenphosphate | cytoplasm | 3.1.3.- | - | -
GTP diphosphokinase | ATP + GTP => AMP + Guanosine 3-diphosphate 5-triphosphate + proton | cytoplasm | 2.7.6.5 | GYW_RS0103030 or WP_003872675.1 | -

Subsystem: Vitamin B2 metabolism